Vitamin A metabolism in Lactobacillus gasseri SV 16A US
Subsystem of AGORA2 Lactobacillus gasseri SV 16A US, a genome-scale metabolic model of Lactobacillus gasseri SV 16A US, version 2.01. It holds 3 reactions and 3 genes.
Reactions are grouped by the subsystem they have in other AGORA2 strains.

1. Retinol Isomerase (11-Cis), EC 5.2.1.7
   All-trans-Retinol ⇌ 11-cis-retinol  (cytoplasm)
   Genes: WP_003647014.1
   MetaNetX MNXR104002

2. Long-Chain-Alcohol O-Fatty-Acyltransferase, EC 2.3.1.75, 2.3.1.76, 2.3.1.135
   Palmitoyl-CoA (n-C16:0CoA) + 11-cis-retinol ⇌ 11-Cis-Retinyl-Palmitate + CoA  (cytoplasm)
   Genes: HMPREF5175_RS03965 or WP_003651464.1
   KEGG R08381

3. Acyl-CoA:retinol O-acyltransferase
   Acyl coenzyme A + All-trans-Retinol ⇌ Retinyl Ester + CoA + H+  (cytoplasm)
   Genes: WP_003651464.1 or HMPREF5175_RS03965

Genes: HMPREF5175_RS03965, WP_003651464.1, WP_003647014.1